v4.1.2 (Halion1/dFBA-Y.lipo): Galactose metabolism
Organism: Yarrowia lipolytica
13 reactions and 10 genes.

- ATP + D-galactose → ADP + alpha-D-galactose 1-phosphate + H+ in the cytoplasm. galactokinase (EC 2.7.1.6), encoded by YALI0C13090g. KEGG R01092. Reaction included due to orthology and bidirectional BLAST with S. cerevisiae gene, added by getModelFromHomology
- alpha-D-galactose 1-phosphate + H+ + UTP → diphosphate + UDP-D-galactose in the cytoplasm. galactose-1-phosphate uridylyltransferase (EC 2.7.7.12), encoded by YALI0F23947g. KEGG R00502. Reaction included due to orthology and bidirectional BLAST with S. cerevisiae gene, added by getModelFromHomology
- UDP-D-glucose ⇌ UDP-D-galactose in the cytoplasm. UDPglucose 4-epimerase (EC 5.1.3.2, 5.1.3.3), encoded by YALI0E26829g. Reaction included due to orthology and bidirectional BLAST with S. cerevisiae gene, added by getModelFromHomology
- alpha-D-galactose 1-phosphate + UDP-D-glucose ⇌ D-glucose 1-phosphate + UDP-D-galactose in the cytoplasm. UDPglucose--hexose-1-phosphate uridylyltransferase (EC 2.7.7.12), encoded by YALI0F23947g. KEGG R00955. Reaction included due to orthology and bidirectional BLAST with S. cerevisiae gene, added by getModelFromHomology
- D-glucose 6-phosphate ⇌ D-glucose 1-phosphate in the cytoplasm. phosphoglucomutase (EC 5.4.2.2), encoded by YALI0E02090g. PMID 18042468, 8119301. KEGG R08639. Reaction included due to orthology and bidirectional BLAST with S. cerevisiae gene, added by getModelFromHomology
- D-glucose 1-phosphate + H+ + UTP ⇌ diphosphate + UDP-D-glucose in the cytoplasm. UTP-glucose-1-phosphate uridylyltransferase (EC 2.7.7.9), encoded by YALI0A02310g. PMID 7588797. KEGG R00289. Reaction included due to orthology and bidirectional BLAST with S. cerevisiae gene, added by getModelFromHomology
- ATP + D-fructose → ADP + D-fructose 6-phosphate + H+ in the cytoplasm. hexokinase (D-fructose:ATP) (EC 2.7.1.1), encoded by YALI0B22308g. KEGG R00760. Reaction included due to bidirectional BLAST with S. cerevisiae gene, added by getModelFromHomology
- ATP + D-fructose 6-phosphate → ADP + D-fructose 1,6-bisphosphate + H+ in the cytoplasm. phosphofructokinase (EC 2.7.1.11), encoded by YALI0D16357g and YALI0D16357g. PMID 3007939. KEGG R00756. Reaction included due to bidirectional BLAST with S. cerevisiae gene, added by getModelFromHomology
- ATP + D-glucose → ADP + D-glucose 6-phosphate + H+ in the cytoplasm. hexokinase (D-glucose:ATP) (EC 2.7.1.1, 2.7.1.2), encoded by YALI0B22308g or YALI0E15488g. PMID 6394965. KEGG R00299. Reaction included due to bidirectional BLAST with S. cerevisiae gene, added by getModelFromHomology
- ATP + D-mannose → ADP + D-mannose 6-phosphate + H+ in the cytoplasm. hexokinase (D-mannose:ATP) (EC 2.7.1.1), encoded by YALI0B22308g. KEGG R01326. Reaction included due to bidirectional BLAST with S. cerevisiae gene, added by getModelFromHomology
- ATP + sedoheptulose 7-phosphate → ADP + H+ + sedoheptulose 1,7-bisphosphate in the cytoplasm. phosphofructokinase (s7p) (EC 2.7.1.11), encoded by YALI0D16357g and YALI0D16357g. KEGG R01843. Reaction included due to bidirectional BLAST with S. cerevisiae gene, added by getModelFromHomology
- alpha-D-ribose 1-phosphate ⇌ ribose-5-phosphate in the cytoplasm. phosphopentomutase (EC 5.4.2.2, 5.4.2.7), encoded by YALI0E02090g or YALI0E02244g. Reaction included due to orthology and bidirectional BLAST with S. cerevisiae gene, added by getModelFromHomology
- H2O + sucrose → D-fructose + D-glucose in the extracellular. sucrose hydrolyzing enxyme (EC 3.2.1.26), encoded by YALI0E26719g. KEGG R00801. Reaction included due to orthology and bidirectional BLAST with S. cerevisiae gene, added by getModelFromHomology

Genes: YALI0C13090g, YALI0F23947g, YALI0B22308g, YALI0E15488g, YALI0D16357g, YALI0E02090g, YALI0E02244g, YALI0E26719g, YALI0E26829g, YALI0A02310g